dimethyl sulfide biosynthesis from methionine in an organism or community that the file does not name
Subsystem of protein (wtscott31/megasphaera-mjr8396c-gem), a genome-scale metabolic model of an organism or community that the file does not name. It holds 4 reactions and 5 genes.

reaction | equation | compartment | EC | gene rule | PMID
L-methionine methanethiol-lyase (deaminating;2-oxobutanoate-forming) | H2O + L-Methionine => NH3 + MTTL + 2-Oxobutyrate | cytosol | 4.4.1.11 | WP_003808298.1 or WP_003808765.1 or WP_021913732.1 or WP_130081990.1 | -
Selenomethionine methanethiol-lyase (deaminating) | H2O + Selenomethionine <=> NH3 + 2-Oxobutyrate + Methaneselenol | cytosol | 4.4.1.1 | WP_003808298.1 or WP_003808765.1 or WP_003808927.1 or WP_021913732.1 or WP_130081990.1 | -
L-methionine methanethiol-lyase | L-Methionine <=> MTTL + 2-Aminobut-2-enoate | cytosol | 4.4.1.11 | WP_003808298.1 or WP_003808765.1 or WP_021913732.1 or WP_130081990.1 | -
2-Aminobut-2-enoate aminohydrolase (spontaneous) | H2O + 2-Aminobut-2-enoate => NH3 + 2-Oxobutyrate | cytosol | 4.4.1.1 | WP_003808298.1 or WP_003808765.1 or WP_003808927.1 or WP_021913732.1 or WP_130081990.1 | -

Genes: WP_003808298.1, WP_003808765.1, WP_021913732.1, WP_130081990.1, WP_003808927.1